sulfur assimilation in Arabidopsis thaliana
Subsystem of Arnold2014_fum2_Cold_Loopless_Rmax (HAHerrmann/FluxSamplingCol0Fum2), a genome-scale metabolic model of Arabidopsis thaliana. It holds 4 reactions and 11 genes.

reaction | equation | compartment | EC | gene rule | PMID
ATP sulfurylase | ATP + Sulfate => Diphosphate, Pyrophosphate + Adenosine 5-phosphosulfate | chloroplast | 2.7.7.4 | 4*(APS1 or APS2 or APS3 or APS4) | - Closed in the default model.
APS reductase | Adenosine 5-phosphosulfate + 2 Glutathione => Adenosine 5-phosphate + H+, proton + Sulfite + Glutathione disulfide | chloroplast | 1.8.4.9 | APR1 or APR2 or APR3 | - Closed in the default model.
GSSG reductase | H+, proton + NADPH + Glutathione disulfide => NADP+ + 2 Glutathione | chloroplast | 1.8.1.7 | 2*(GR) | - Closed in the default model.
SO3 reductase | 7 H+, proton + 3 Reduced ferredoxin + Sulfite => 3 Oxidized ferredoxin + 3 H2O, water + Hydrogen sulfide | chloroplast | 1.8.7.1 | SIR | - Closed in the default model.